Cardiolipin Biosynthesis CL(22:5(4Z,7Z,10Z,13Z,16Z)/22:5(4Z,7Z,10Z,13Z,16Z)/18:2(9Z,12Z)/14:0) (SMP0254142)

Organism: Homo sapiens
Category: Metabolite Pathway / Metabolic

Description:
Cardiolipin (CL) is an important component of the inner mitochondrial membrane where it constitutes about 20% of the total lipid composition. It is essential for the optimal function of numerous enzymes that are involved in mitochondrial energy metabolism (Wikipedia). Cardiolipin biosynthesis occurs mainly in the mitochondria, but there also exists an alternative synthesis route for CDP-diacylglycerol that takes place in the endoplasmic reticulum. This second route may supplement this pathway. All membrane-localized enzymes are coloured dark green in the image. First, dihydroxyacetone phosphate (or glycerone phosphate) from glycolysis is used by the cytosolic enzyme glycerol-3-phosphate dehydrogenase [NAD(+)] to synthesize sn-glycerol 3-phosphate. Second, the mitochondrial outer membrane enzyme glycerol-3-phosphate acyltransferase esterifies an acyl-group to the sn-1 position of sn-glycerol 3-phosphate to form 1-acyl-sn-glycerol 3-phosphate (lysophosphatidic acid or LPA). Third, the enzyme 1-acyl-sn-glycerol-3-phosphate acyltransferase converts LPA into phosphatidic acid (PA or 1,2-diacyl-sn-glycerol 3-phosphate) by esterifying an acyl-group to the sn-2 position of the glycerol backbone. PA is then transferred to the inner mitochondrial membrane to continue cardiolipin synthesis. Fourth, magnesium-dependent phosphatidate cytidylyltransferase catalyzes the conversion of PA into CDP-diacylglycerol. Fifth, CDP-diacylglycerol--glycerol-3-phosphate 3-phosphatidyltransferase synthesizes phosphatidylglycerophosphate (PGP). Sixth, phosphatidylglycerophosphatase and protein-tyrosine phosphatase dephosphorylates PGP to form phosphatidylglycerol (PG). Last, cardiolipin synthase catalyzes the synthesis of cardiolipin by transferring a phosphatidyl group from a second CDP-diacylglycerol to PG. It requires a divalent metal cation cofactor.

References:
PMID 16678169, PMID 21173190, PMID 22409430, PMID 18238778, PMID 16460752, PMID 24549054, PMID 7772607, PMID 14702039, PMID 17974005